One subsystem of EMBL GEMs Clostridium ihumii AP5, a genome-scale metabolic model of Clostridium ihumii AP5: 3 reactions and 6 genes.
The model file names no subsystems; reactions are grouped by the subsystem or pathway that their identifiers have in BiGG, VMH, KEGG or MetaCyc, so a group may be only a fragment of its pathway.

1. Citrate lyase, EC 4.1.3.6
   Citrate → Acetate + Oxaloacetate  (cytosol)
   Genes: WP_040327571.1 and WP_040327573.1 and WP_040327574.1

2. Malate dehydrogenase, EC 1.1.1.37
   L-Malate + NAD+ ⇌ H+ + NADH + Oxaloacetate  (cytosol)
   Genes: WP_034438953.1

3. Fumarase, EC 4.2.1.2
   Fumarate + H2O ⇌ L-Malate  (cytosol)
   Genes: WP_040327568.1 and WP_040327569.1

Subsystem: Citric Acid Cycle